One subsystem of Path2Models BMID000000142530, a genome-scale metabolic model of Lactobacillus rhamnosus (strain ATCC 53103 / GG): 12 reactions and 14 genes.
The model assigns no subsystems; reactions are grouped by the KEGG pathway of their KEGG reaction, so a group may be only a fragment of its pathway. Arrows are two-way because the pipeline did not curate directions.

- Thiamin triphosphate + ADP ⇌ ATP + Thiamine diphosphate in the intracellular. ATP:thiamine-diphosphate phosphotransferase (EC 2.7.4.15, 2.7.6.2), encoded by LRHM_1600. KEGG R00616.
- H(+) + AMP + Thiamine diphosphate ⇌ ATP + Thiamine in the intracellular. ATP:thiamine diphosphotransferase (EC 2.7.6.2), encoded by LRHM_1600. KEGG R00619.
- H2O + Thiamine ⇌ H(+) + 4-amino-5-hydroxymethyl-2-methylpyrimidine + 5-(2-hydroxyethyl)-4-methylthiazole in the intracellular. Thiamin hydrolase (EC 3.5.99.2), encoded by LRHM_0354. KEGG R02133.
- H(+) + ADP + 4-amino-2-methyl-5-phosphonatomethylpyrimidine(2-) ⇌ ATP + 4-amino-5-hydroxymethyl-2-methylpyrimidine in the intracellular. ATP:4-amino-5-hydroxymethyl-2-methylpyrimidine 5-phosphotransferase (EC 2.7.1.49), encoded by LRHM_0358 or LRHM_0658 or MetaCyc_GCGS_662_MONOMER. KEGG R03471.
- H(+) + ADP + 4-methyl-5-(2-phosphonatooxyethyl)thiazole(2-) ⇌ ATP + 5-(2-hydroxyethyl)-4-methylthiazole in the intracellular. ATP:4-methyl-5-(2-hydroxyethyl)-thiazole 2-phosphotransferase (EC 2.7.1.50), encoded by LRHM_0356 or MetaCyc_GCGS_359_MONOMER. KEGG R04448.
- Thiamin triphosphate + H2O ⇌ H(+) + Thiamine diphosphate + phosphate in the intracellular. Thiamin-triphosphate phosphohydrolase (EC 3.6.1.28), encoded by LRHM_1600. KEGG R00618.
- ATP + thiamine(1+) monophosphate(2-) ⇌ ADP + Thiamine diphosphate in the intracellular. ATP:thiamin-phosphate phosphotransferase (EC 2.7.4.16), no gene assigned. KEGG R00617.
- L-cysteine zwitterion + [Enzyme]-cysteine ⇌ L-alanine zwitterion + [Enzyme]-S-sulfanylcysteine in the intracellular. L-cysteine:[ThiI] sulfurtransferase (EC 2.8.1.7), encoded by LRHM_1148 or LRHM_1205 or LRHM_1247. KEGG R07460.
- [Enzyme]-S-sulfanylcysteine + C15813 ⇌ C15814 in the intracellular. R07461, encoded by LRHM_1206. KEGG R07461.
- 2-Methyl-4-amino-5-hydroxymethylpyrimidine diphosphate + ADP ⇌ ATP + 4-amino-2-methyl-5-phosphonatomethylpyrimidine(2-) in the intracellular. ATP:4-amino-2-methyl-5-phosphomethylpyrimidine phosphotransferase (EC 2.7.4.7), encoded by LRHM_0358 or LRHM_0658 or MetaCyc_GCGS_361_MONOMER or MetaCyc_GCGS_662_MONOMER. KEGG R04509.
- H(+) + 2-Methyl-4-amino-5-hydroxymethylpyrimidine diphosphate + 4-methyl-5-(2-phosphonatooxyethyl)thiazole(2-) ⇌ diphosphate(3-) + thiamine(1+) monophosphate(2-) in the intracellular. 2-methyl-4-amino-5-hydroxymethylpyrimidine-diphosphate:4-methyl-5-(2-phosphoethyl)-thiazole 2-methyl-4-aminopyridine-5-methenyltransferase (EC 2.5.1.3), encoded by LRHM_0357 or MetaCyc_GCGS_360_MONOMER. KEGG R03223.
- H(+) + pyruvate + D-glyceraldehyde 3-phosphate ⇌ CO(2) + 1-deoxy-D-xylulose 5-phosphate(2-) in the intracellular. 1-Deoxy-D-xylulose-5-phosphate pyruvate-lyase (carboxylating) (EC 2.2.1.7), no gene assigned. KEGG R05636.

Genes: LRHM_1600, LRHM_0354, LRHM_1206, LRHM_1148, LRHM_1205, LRHM_1247, LRHM_0356, MetaCyc_GCGS_359_MONOMER, LRHM_0358, LRHM_0658, MetaCyc_GCGS_361_MONOMER, MetaCyc_GCGS_662_MONOMER, LRHM_0357, MetaCyc_GCGS_360_MONOMER

Subsystem: Thiamine metabolism